A KEGG organism pathway
Organism: Naumovozyma dairenensis (Eukaryotes > Fungi > Ascomycetes > Saccharomycetes)
The steps and any description are KEGG's general ones. This genome's genes are matched to them by orthology.

Reaction sequence 1:
1. Pyruvate => (S)-2-Acetolactate. (S)-2-Acetolactate + CO2 <=> 2 Pyruvate (R00226, EC 2.2.1.6). Catalysed by acetolactate synthase I/II/III large subunit: NDAI0E02050 (NDAI_0E02050), NDAI0H02380 (NDAI_0H02380); acetolactate synthase I/III small subunit: NDAI0G04170 (NDAI_0G04170).
2. (S)-2-Acetolactate <=> 3-Hydroxy-3-methyl-2-oxobutanoic acid (R05071, EC 1.1.1.86). Catalysed by ketol-acid reductoisomerase: NDAI0J01890 (NDAI_0J01890).
3. 3-Hydroxy-3-methyl-2-oxobutanoic acid => (R)-2,3-Dihydroxy-3-methylbutanoate. (R)-2,3-Dihydroxy-3-methylbutanoate + NADP+ <=> 3-Hydroxy-3-methyl-2-oxobutanoic acid + NADPH + H+ (R04440, EC 1.1.1.86). Catalysed by ketol-acid reductoisomerase: NDAI0J01890.
- Alternative to steps 2-3: (S)-2-Acetolactate => (R)-2,3-Dihydroxy-3-methylbutanoate. (R)-2,3-Dihydroxy-3-methylbutanoate + NADP+ <=> (S)-2-Acetolactate + NADPH + H+ (R04439, EC 1.1.1.86). Catalysed by ketol-acid reductoisomerase: NDAI0J01890.
4. (R)-2,3-Dihydroxy-3-methylbutanoate => 3-Methyl-2-oxobutanoic acid. (R)-2,3-Dihydroxy-3-methylbutanoate <=> 3-Methyl-2-oxobutanoic acid + H2O (R04441, EC 4.2.1.9). Catalysed by dihydroxy-acid dehydratase: NDAI0C02870 (NDAI_0C02870).
5. 3-Methyl-2-oxobutanoic acid <=> L-Valine. L-Valine + 2-Oxoglutarate <=> 3-Methyl-2-oxobutanoic acid + L-Glutamate (R01214, EC 2.6.1.42). Catalysed by branched-chain amino acid aminotransferase: NDAI0D03470 (NDAI_0D03470), NDAI0J02960 (NDAI_0J02960).
6. New starting compound: 2-Oxobutanoate => (S)-2-Aceto-2-hydroxybutanoate. Pyruvate + 2-Oxobutanoate <=> (S)-2-Aceto-2-hydroxybutanoate + CO2 (R08648, EC 2.2.1.6). Catalysed by acetolactate synthase I/II/III large subunit: NDAI0E02050, NDAI0H02380; acetolactate synthase I/III small subunit: NDAI0G04170.
7. (S)-2-Aceto-2-hydroxybutanoate <=> (R)-3-Hydroxy-3-methyl-2-oxopentanoate (R05069, EC 1.1.1.86). Catalysed by ketol-acid reductoisomerase: NDAI0J01890.
8. (R)-3-Hydroxy-3-methyl-2-oxopentanoate => (R)-2,3-Dihydroxy-3-methylpentanoate. (R)-2,3-Dihydroxy-3-methylpentanoate + NADP+ <=> (R)-3-Hydroxy-3-methyl-2-oxopentanoate + NADPH + H+ (R05068, EC 1.1.1.86). Catalysed by ketol-acid reductoisomerase: NDAI0J01890.
9. (R)-2,3-Dihydroxy-3-methylpentanoate => (S)-3-Methyl-2-oxopentanoic acid. (R)-2,3-Dihydroxy-3-methylpentanoate <=> (S)-3-Methyl-2-oxopentanoic acid + H2O (R05070, EC 4.2.1.9). Catalysed by dihydroxy-acid dehydratase: NDAI0C02870.
10. (S)-3-Methyl-2-oxopentanoic acid <=> L-Isoleucine. L-Isoleucine + 2-Oxoglutarate <=> (S)-3-Methyl-2-oxopentanoic acid + L-Glutamate (R02199, EC 2.6.1.42). Catalysed by branched-chain amino acid aminotransferase: NDAI0D03470, NDAI0J02960.

Reaction sequence 2:
1. 5-Phospho-alpha-D-ribose 1-diphosphate => 1-(5-Phospho-D-ribosyl)-ATP. 1-(5-Phospho-D-ribosyl)-ATP + Diphosphate <=> ATP + 5-Phospho-alpha-D-ribose 1-diphosphate (R01071, EC 2.4.2.17). Catalysed by ATP phosphoribosyltransferase: NDAI0E04340 (NDAI_0E04340).
2. 1-(5-Phospho-D-ribosyl)-ATP => Phosphoribosyl-AMP. 1-(5-Phospho-D-ribosyl)-ATP + H2O <=> Phosphoribosyl-AMP + Diphosphate (R04035, EC 3.6.1.31). Catalysed by phosphoribosyl-ATP pyrophosphohydrolase / phosphoribosyl-AMP cyclohydrolase / histidinol dehydrogenase: NDAI0A00450 (NDAI_0A00450).
3. Phosphoribosyl-AMP => 5-(5-Phospho-D-ribosylaminoformimino)-1-(5-phosphoribosyl)-imidazole-4-carboxamide. Phosphoribosyl-AMP + H2O <=> 5-(5-Phospho-D-ribosylaminoformimino)-1-(5-phosphoribosyl)-imidazole-4-carboxamide (R04037, EC 3.5.4.19). Catalysed by phosphoribosyl-ATP pyrophosphohydrolase / phosphoribosyl-AMP cyclohydrolase / histidinol dehydrogenase: NDAI0A00450.
4. 5-(5-Phospho-D-ribosylaminoformimino)-1-(5-phosphoribosyl)-imidazole-4-carboxamide <=> N-(5'-Phospho-D-1'-ribulosylformimino)-5-amino-1-(5''-phospho-D-ribosyl)-4-imidazolecarboxamide (R04640, EC 5.3.1.16). Catalysed by phosphoribosylformimino-5-aminoimidazole carboxamide ribotide isomerase: NDAI0B01770 (NDAI_0B01770).
5. N-(5'-Phospho-D-1'-ribulosylformimino)-5-amino-1-(5''-phospho-D-ribosyl)-4-imidazolecarboxamide => D-erythro-1-(Imidazol-4-yl)glycerol 3-phosphate. N-(5'-Phospho-D-1'-ribulosylformimino)-5-amino-1-(5''-phospho-D-ribosyl)-4-imidazolecarboxamide + L-Glutamine <=> D-erythro-1-(Imidazol-4-yl)glycerol 3-phosphate + 1-(5'-Phosphoribosyl)-5-amino-4-imidazolecarboxamide + L-Glutamate (R04558, EC 4.3.2.10). Catalysed by imidazole glycerol-phosphate synthase: NDAI0F02140 (NDAI_0F02140).
6. D-erythro-1-(Imidazol-4-yl)glycerol 3-phosphate => 3-(Imidazol-4-yl)-2-oxopropyl phosphate. D-erythro-1-(Imidazol-4-yl)glycerol 3-phosphate <=> 3-(Imidazol-4-yl)-2-oxopropyl phosphate + H2O (R03457, EC 4.2.1.19). Catalysed by imidazoleglycerol-phosphate dehydratase: NDAI0E01600 (NDAI_0E01600).
7. 3-(Imidazol-4-yl)-2-oxopropyl phosphate => L-Histidinol phosphate. L-Histidinol phosphate + 2-Oxoglutarate <=> 3-(Imidazol-4-yl)-2-oxopropyl phosphate + L-Glutamate (R03243, EC 2.6.1.9). Catalysed by histidinol-phosphate aminotransferase: NDAI0B03730 (NDAI_0B03730).
8. L-Histidinol phosphate => L-Histidinol. L-Histidinol phosphate + H2O <=> L-Histidinol + Orthophosphate (R03013, EC 3.1.3.15). Catalysed by histidinol-phosphatase (PHP family): NDAI0B04590 (NDAI_0B04590).
9. L-Histidinol => L-Histidinal. L-Histidinol + NAD+ <=> L-Histidinal + NADH + H+ (R03012, EC 1.1.1.23). Catalysed by phosphoribosyl-ATP pyrophosphohydrolase / phosphoribosyl-AMP cyclohydrolase / histidinol dehydrogenase: NDAI0A00450.
10. L-Histidinal => L-Histidine. L-Histidinal + H2O + NAD+ <=> L-Histidine + NADH + H+ (R01163, EC 1.1.1.23). Catalysed by phosphoribosyl-ATP pyrophosphohydrolase / phosphoribosyl-AMP cyclohydrolase / histidinol dehydrogenase: NDAI0A00450.

Reaction sequence 3:
1. Phosphoenolpyruvate + D-Erythrose 4-phosphate => 2-Dehydro-3-deoxy-D-arabino-heptonate 7-phosphate. Phosphoenolpyruvate + D-Erythrose 4-phosphate + H2O <=> 2-Dehydro-3-deoxy-D-arabino-heptonate 7-phosphate + Orthophosphate (R01826, EC 2.5.1.54). Catalysed by 3-deoxy-7-phosphoheptulonate synthase: NDAI0A05730 (NDAI_0A05730), NDAI0F02150 (NDAI_0F02150).
2. 2-Dehydro-3-deoxy-D-arabino-heptonate 7-phosphate => 3-Dehydroquinate. 2-Dehydro-3-deoxy-D-arabino-heptonate 7-phosphate <=> 3-Dehydroquinate + Orthophosphate (R03083, EC 4.2.3.4). Catalysed by pentafunctional AROM polypeptide: NDAI0B02540 (NDAI_0B02540).
3. 3-Dehydroquinate => 3-Dehydroshikimate. 3-Dehydroquinate <=> 3-Dehydroshikimate + H2O (R03084, EC 4.2.1.10). Catalysed by pentafunctional AROM polypeptide: NDAI0B02540.
4. 3-Dehydroshikimate => Shikimate. Shikimate + NADP+ <=> 3-Dehydroshikimate + NADPH + H+ (R02413, EC 1.1.1.25). Catalysed by pentafunctional AROM polypeptide: NDAI0B02540.
5. Shikimate => Shikimate 3-phosphate. ATP + Shikimate <=> ADP + Shikimate 3-phosphate (R02412, EC 2.7.1.71). Catalysed by pentafunctional AROM polypeptide: NDAI0B02540.
6. Shikimate 3-phosphate => 5-O-(1-Carboxyvinyl)-3-phosphoshikimate. Phosphoenolpyruvate + Shikimate 3-phosphate <=> Orthophosphate + 5-O-(1-Carboxyvinyl)-3-phosphoshikimate (R03460, EC 2.5.1.19). Catalysed by pentafunctional AROM polypeptide: NDAI0B02540.
7. 5-O-(1-Carboxyvinyl)-3-phosphoshikimate => Chorismate. 5-O-(1-Carboxyvinyl)-3-phosphoshikimate <=> Chorismate + Orthophosphate (R01714, EC 4.2.3.5). Catalysed by chorismate synthase: NDAI0H03370 (NDAI_0H03370).

Reaction sequence 4:
1. 2-Oxoglutarate + Acetyl-CoA => (R)-2-Hydroxybutane-1,2,4-tricarboxylate. Acetyl-CoA + H2O + 2-Oxoglutarate <=> (R)-2-Hydroxybutane-1,2,4-tricarboxylate + CoA (R00271, EC 2.3.3.14). Catalysed by homocitrate synthase: NDAI0A02240 (NDAI_0A02240), NDAI0A02990 (NDAI_0A02990).
2. (R)-2-Hydroxybutane-1,2,4-tricarboxylate => (Z)-But-1-ene-1,2,4-tricarboxylate. (R)-2-Hydroxybutane-1,2,4-tricarboxylate <=> (Z)-But-1-ene-1,2,4-tricarboxylate + H2O (R03444, EC 4.2.1.-). Catalysed by homoaconitase: NDAI0K02930 (NDAI_0K02930).
3. (Z)-But-1-ene-1,2,4-tricarboxylate => Homoisocitrate. Homoisocitrate <=> (Z)-But-1-ene-1,2,4-tricarboxylate + H2O (R04371, EC 4.2.1.36). Catalysed by homoaconitate hydratase: NDAI0C05030 (NDAI_0C05030).
4. Homoisocitrate => 2-Oxoadipate. Homoisocitrate + NAD+ <=> 2-Oxoadipate + CO2 + NADH + H+ (R01934, EC 1.1.1.87). Catalysed by homoisocitrate dehydrogenase: NDAI0B03550 (NDAI_0B03550).
5. 2-Oxoadipate <=> L-2-Aminoadipate. L-2-Aminoadipate + 2-Oxoglutarate <=> 2-Oxoadipate + L-Glutamate (R01939, EC 2.6.1.39). Catalysed by aromatic amino acid aminotransferase I / 2-aminoadipate transaminase: NDAI0I02830 (NDAI_0I02830).
6. L-2-Aminoadipate => L-2-Aminoadipate adenylate. L-2-Aminoadipate + ATP <=> L-2-Aminoadipate adenylate + Diphosphate (R03098, EC 1.2.1.95). Catalysed by L-2-aminoadipate reductase: NDAI0A07970 (NDAI_0A07970).
7. L-2-Aminoadipate adenylate => alpha-Aminoadipoyl-S-acyl enzyme. L-2-Aminoadipate adenylate + Holo-Lys2 <=> alpha-Aminoadipoyl-S-acyl enzyme + AMP (R04863, EC 1.2.1.95). Catalysed by L-2-aminoadipate reductase: NDAI0A07970.
8. alpha-Aminoadipoyl-S-acyl enzyme => L-2-Aminoadipate 6-semialdehyde. alpha-Aminoadipoyl-S-acyl enzyme + NADPH + H+ <=> L-2-Aminoadipate 6-semialdehyde + Holo-Lys2 + NADP+ (R04390, EC 1.2.1.95). Catalysed by L-2-aminoadipate reductase: NDAI0A07970.
9. L-2-Aminoadipate 6-semialdehyde => N6-(L-1,3-Dicarboxypropyl)-L-lysine. N6-(L-1,3-Dicarboxypropyl)-L-lysine + NADP+ + H2O <=> L-Glutamate + L-2-Aminoadipate 6-semialdehyde + NADPH + H+ (R02315, EC 1.5.1.10). Catalysed by saccharopine dehydrogenase (NADP+, L-glutamate forming): NDAI0K02690 (NDAI_0K02690).
10. N6-(L-1,3-Dicarboxypropyl)-L-lysine => L-Lysine. N6-(L-1,3-Dicarboxypropyl)-L-lysine + NAD+ + H2O <=> L-Lysine + 2-Oxoglutarate + NADH + H+ (R00715, EC 1.5.1.7). Catalysed by saccharopine dehydrogenase (NAD+, L-lysine forming): NDAI0G05090 (NDAI_0G05090).

Reaction sequence 5:
1. Chorismate => Anthranilate. Chorismate + Ammonia <=> Anthranilate + Pyruvate + H2O (R00985, EC 4.1.3.27). Catalysed by anthranilate synthase / indole-3-glycerol phosphate synthase: NDAI0C02570 (NDAI_0C02570); anthranilate synthase component I: NDAI0A01740 (NDAI_0A01740). Alternatively: Chorismate + L-Glutamine <=> Anthranilate + Pyruvate + L-Glutamate (R00986, EC 4.1.3.27). Catalysed by anthranilate synthase / indole-3-glycerol phosphate synthase: NDAI0C02570; anthranilate synthase component I: NDAI0A01740.
2. Anthranilate => N-(5-Phospho-D-ribosyl)anthranilate. N-(5-Phospho-D-ribosyl)anthranilate + Diphosphate <=> Anthranilate + 5-Phospho-alpha-D-ribose 1-diphosphate (R01073, EC 2.4.2.18). Catalysed by anthranilate phosphoribosyltransferase: NDAI0B05510 (NDAI_0B05510).
3. N-(5-Phospho-D-ribosyl)anthranilate <=> 1-(2-Carboxyphenylamino)-1-deoxy-D-ribulose 5-phosphate (R03509, EC 5.3.1.24). Catalysed by phosphoribosylanthranilate isomerase: NDAI0G01570 (NDAI_0G01570).
4. 1-(2-Carboxyphenylamino)-1-deoxy-D-ribulose 5-phosphate => Indoleglycerol phosphate. 1-(2-Carboxyphenylamino)-1-deoxy-D-ribulose 5-phosphate <=> Indoleglycerol phosphate + CO2 + H2O (R03508, EC 4.1.1.48). Catalysed by anthranilate synthase / indole-3-glycerol phosphate synthase: NDAI0C02570.
5. Indoleglycerol phosphate => L-Tryptophan. L-Serine + Indoleglycerol phosphate <=> L-Tryptophan + D-Glyceraldehyde 3-phosphate + H2O (R02722, EC 4.2.1.20). Catalysed by tryptophan synthase: NDAI0H00580 (NDAI_0H00580).

Reaction sequence 6:
1. Glycerone phosphate <=> D-Glyceraldehyde 3-phosphate. D-Glyceraldehyde 3-phosphate <=> Glycerone phosphate (R01015, EC 5.3.1.1). Catalysed by triosephosphate isomerase (TIM): NDAI0A05560 (NDAI_0A05560).
2. D-Glyceraldehyde 3-phosphate <=> 3-Phospho-D-glyceroyl phosphate. D-Glyceraldehyde 3-phosphate + Orthophosphate + NAD+ <=> 3-Phospho-D-glyceroyl phosphate + NADH + H+ (R01061, EC 1.2.1.12). Catalysed by glyceraldehyde 3-phosphate dehydrogenase (phosphorylating): NDAI0C02940 (NDAI_0C02940), NDAI0C03120 (NDAI_0C03120), NDAI0D02170 (NDAI_0D02170).
3. 3-Phospho-D-glyceroyl phosphate <=> 3-Phospho-D-glycerate. ATP + 3-Phospho-D-glycerate <=> ADP + 3-Phospho-D-glyceroyl phosphate (R01512, EC 2.7.2.3). Catalysed by phosphoglycerate kinase: NDAI0G05010 (NDAI_0G05010).
4. 3-Phospho-D-glycerate <=> 2-Phospho-D-glycerate. 2-Phospho-D-glycerate <=> 3-Phospho-D-glycerate (R01518, EC 5.4.2.11). Catalysed by 2,3-bisphosphoglycerate-dependent phosphoglycerate mutase: NDAI0C03860 (NDAI_0C03860), NDAI0G02990 (NDAI_0G02990).
5. 2-Phospho-D-glycerate <=> Phosphoenolpyruvate. 2-Phospho-D-glycerate <=> Phosphoenolpyruvate + H2O (R00658, EC 4.2.1.11). Catalysed by enolase 1/2/3: NDAI0C03420 (NDAI_0C03420).
6. Phosphoenolpyruvate => Pyruvate. ATP + Pyruvate <=> ADP + Phosphoenolpyruvate (R00200, EC 2.7.1.40). Catalysed by pyruvate kinase: NDAI0E03940 (NDAI_0E03940), NDAI0H01150 (NDAI_0H01150).

Reaction sequence 7:
1. L-Aspartate => 4-Phospho-L-aspartate. ATP + L-Aspartate <=> ADP + 4-Phospho-L-aspartate (R00480, EC 2.7.2.4). Catalysed by aspartate kinase: NDAI0E04700 (NDAI_0E04700).
2. 4-Phospho-L-aspartate => L-Aspartate 4-semialdehyde. L-Aspartate 4-semialdehyde + Orthophosphate + NADP+ <=> 4-Phospho-L-aspartate + NADPH + H+ (R02291, EC 1.2.1.11). Catalysed by aspartate-semialdehyde dehydrogenase: NDAI0J00890 (NDAI_0J00890).
3. L-Aspartate 4-semialdehyde => L-Homoserine. L-Homoserine + NAD+ <=> L-Aspartate 4-semialdehyde + NADH + H+ (R01773, EC 1.1.1.3). Catalysed by homoserine dehydrogenase: NDAI0D03360 (NDAI_0D03360). Alternatively: L-Homoserine + NADP+ <=> L-Aspartate 4-semialdehyde + NADPH + H+ (R01775, EC 1.1.1.3). Catalysed by homoserine dehydrogenase: NDAI0D03360.
4. L-Homoserine => O-Phospho-L-homoserine. ATP + L-Homoserine <=> ADP + O-Phospho-L-homoserine (R01771, EC 2.7.1.39). Catalysed by homoserine kinase: NDAI0D01810 (NDAI_0D01810).
5. O-Phospho-L-homoserine => L-Threonine. O-Phospho-L-homoserine + H2O <=> L-Threonine + Orthophosphate (R01466, EC 4.2.3.1). Catalysed by threonine synthase: NDAI0I00480 (NDAI_0I00480).

Reaction sequence 8:
1. L-Glutamate => N-Acetyl-L-glutamate. Acetyl-CoA + L-Glutamate <=> CoA + N-Acetyl-L-glutamate (R00259, EC 2.3.1.1). Catalysed by amino-acid N-acetyltransferase: NDAI0G05660 (NDAI_0G05660); glutamate N-acetyltransferase / amino-acid N-acetyltransferase: NDAI0G04610 (NDAI_0G04610).
2. N-Acetyl-L-glutamate => N-Acetyl-L-glutamate 5-phosphate. ATP + N-Acetyl-L-glutamate <=> ADP + N-Acetyl-L-glutamate 5-phosphate (R02649, EC 2.7.2.8). Catalysed by N-acetyl-gamma-glutamyl-phosphate reductase / acetylglutamate kinase: NDAI0E04870 (NDAI_0E04870).
3. N-Acetyl-L-glutamate 5-phosphate => N-Acetyl-L-glutamate 5-semialdehyde. N-Acetyl-L-glutamate 5-semialdehyde + Orthophosphate + NADP+ <=> N-Acetyl-L-glutamate 5-phosphate + NADPH + H+ (R03443, EC 1.2.1.38). Catalysed by N-acetyl-gamma-glutamyl-phosphate reductase / acetylglutamate kinase: NDAI0E04870.
4. N-Acetyl-L-glutamate 5-semialdehyde => N-Acetylornithine. N-Acetylornithine + 2-Oxoglutarate <=> N-Acetyl-L-glutamate 5-semialdehyde + L-Glutamate (R02283, EC 2.6.1.11). Catalysed by acetylornithine aminotransferase: NDAI0G03780 (NDAI_0G03780).
5. N-Acetylornithine => L-Ornithine. N-Acetylornithine + L-Glutamate <=> L-Ornithine + N-Acetyl-L-glutamate (R02282, EC 2.3.1.35). Catalysed by glutamate N-acetyltransferase / amino-acid N-acetyltransferase: NDAI0G04610.

Reaction sequence 9:
1. D-Fructose 6-phosphate + D-Glyceraldehyde 3-phosphate <=> D-Erythrose 4-phosphate + D-Xylulose 5-phosphate (R01067, EC 2.2.1.1). Catalysed by transketolase: NDAI0A05060 (NDAI_0A05060), NDAI0A07980 (NDAI_0A07980).
2. D-Erythrose 4-phosphate + D-Fructose 6-phosphate <=> Sedoheptulose 7-phosphate + D-Glyceraldehyde 3-phosphate. Sedoheptulose 7-phosphate + D-Glyceraldehyde 3-phosphate <=> D-Erythrose 4-phosphate + D-Fructose 6-phosphate (R08575, EC 2.2.1.2). Catalysed by transaldolase: NDAI0D04080 (NDAI_0D04080), NDAI0J01880 (NDAI_0J01880).
3. Sedoheptulose 7-phosphate + D-Glyceraldehyde 3-phosphate <=> D-Ribose 5-phosphate + D-Xylulose 5-phosphate (R01641, EC 2.2.1.1). Catalysed by transketolase: NDAI0A05060, NDAI0A07980.
4. D-Xylulose 5-phosphate <=> D-Ribulose 5-phosphate. D-Ribulose 5-phosphate <=> D-Xylulose 5-phosphate (R01529, EC 5.1.3.1). Catalysed by ribulose-phosphate 3-epimerase: NDAI0G06080 (NDAI_0G06080).
5. D-Ribulose 5-phosphate <=> D-Ribose 5-phosphate. D-Ribose 5-phosphate <=> D-Ribulose 5-phosphate (R01056, EC 5.3.1.6). Catalysed by ribose 5-phosphate isomerase A: NDAI0B04120 (NDAI_0B04120).

Reaction sequence 10:
1. Oxaloacetate + Acetyl-CoA => Citrate. Citrate + CoA <=> Acetyl-CoA + H2O + Oxaloacetate (R00351, EC 2.3.3.1). Catalysed by citrate synthase: NDAI0B02160 (NDAI_0B02160), NDAI0G04410 (NDAI_0G04410).
2. Citrate => Isocitrate. Citrate <=> cis-Aconitate + H2O (R01325, EC 4.2.1.3). Catalysed by aconitate hydratase: NDAI0D02890 (NDAI_0D02890). Then: Isocitrate <=> cis-Aconitate + H2O (R01900, EC 4.2.1.3). Catalysed by aconitate hydratase: NDAI0D02890. Alternatively: Citrate <=> Isocitrate (R01324, EC 4.2.1.3). Catalysed by aconitate hydratase: NDAI0D02890.
3. Isocitrate => 2-Oxoglutarate. Isocitrate + NADP+ <=> Oxalosuccinate + NADPH + H+ (R01899, EC 1.1.1.42). Catalysed by isocitrate dehydrogenase: NDAI0D04360 (NDAI_0D04360), NDAI0G00850 (NDAI_0G00850), NDAI0G05160 (NDAI_0G05160). Then: Oxalosuccinate <=> 2-Oxoglutarate + CO2 (R00268, EC 1.1.1.42). Catalysed by isocitrate dehydrogenase: NDAI0D04360, NDAI0G00850, NDAI0G05160. Alternatively: Isocitrate + NADP+ <=> 2-Oxoglutarate + CO2 + NADPH + H+ (R00267, EC 1.1.1.42). Catalysed by isocitrate dehydrogenase: NDAI0D04360, NDAI0G00850, NDAI0G05160. Alternatively: Isocitrate + NAD+ <=> 2-Oxoglutarate + CO2 + NADH + H+ (R00709, EC 1.1.1.41). Catalysed by isocitrate dehydrogenase (NAD+): NDAI0B03590 (NDAI_0B03590), NDAI0C01410 (NDAI_0C01410).

Reaction sequence 11:
1. 3-Phospho-D-glycerate <=> 3-Phosphonooxypyruvate. 3-Phospho-D-glycerate + NAD+ <=> 3-Phosphonooxypyruvate + NADH + H+ (R01513, EC 1.1.1.95). Catalysed by D-3-phosphoglycerate dehydrogenase / 2-oxoglutarate reductase: NDAI0A02360 (NDAI_0A02360), NDAI0A03110 (NDAI_0A03110).
2. 3-Phosphonooxypyruvate <=> O-Phospho-L-serine. O-Phospho-L-serine + 2-Oxoglutarate <=> 3-Phosphonooxypyruvate + L-Glutamate (R04173, EC 2.6.1.52). Catalysed by phosphoserine aminotransferase: NDAI0D02690 (NDAI_0D02690).
3. O-Phospho-L-serine => L-Serine. O-Phospho-L-serine + H2O <=> L-Serine + Orthophosphate (R00582, EC 3.1.3.3). Catalysed by phosphoserine phosphatase: NDAI0D02310 (NDAI_0D02310).

Reaction sequence 12:
1. Chorismate <=> Prephenate (R01715, EC 5.4.99.5). Catalysed by chorismate mutase: NDAI0A05230 (NDAI_0A05230).
2. Prephenate => Phenylpyruvate. Prephenate <=> Phenylpyruvate + H2O + CO2 (R01373, EC 4.2.1.51). Catalysed by prephenate dehydratase: NDAI0G01530 (NDAI_0G01530).
3. Phenylpyruvate => L-Phenylalanine. L-Phenylalanine + 2-Oxoglutarate <=> Phenylpyruvate + L-Glutamate (R00694, EC 2.6.1.1, 2.6.1.5, 2.6.1.57, 2.6.1.9). Catalysed by histidinol-phosphate aminotransferase: NDAI0B03730; aromatic amino acid aminotransferase I / 2-aminoadipate transaminase: NDAI0I02830; aspartate aminotransferase, cytoplasmic: NDAI0E01910 (NDAI_0E01910); aspartate aminotransferase, mitochondrial: NDAI0H02180 (NDAI_0H02180), NDAI0K02720 (NDAI_0K02720).

Reaction sequence 13:
1. Chorismate => Prephenate. Reaction R01715 (NDAI0A05230), as in step 1 of reaction sequence 12.
2. Prephenate => 3-(4-Hydroxyphenyl)pyruvate. Prephenate + NADP+ <=> 3-(4-Hydroxyphenyl)pyruvate + CO2 + NADPH + H+ (R01730, EC 1.3.1.13). Catalysed by prephenate dehydrogenase (NADP+): NDAI0C05850 (NDAI_0C05850).
3. 3-(4-Hydroxyphenyl)pyruvate => L-Tyrosine. L-Tyrosine + 2-Oxoglutarate <=> 3-(4-Hydroxyphenyl)pyruvate + L-Glutamate (R00734, EC 2.6.1.1, 2.6.1.5, 2.6.1.57, 2.6.1.9). Catalysed by histidinol-phosphate aminotransferase: NDAI0B03730; aromatic amino acid aminotransferase I / 2-aminoadipate transaminase: NDAI0I02830; aspartate aminotransferase, cytoplasmic: NDAI0E01910; aspartate aminotransferase, mitochondrial: NDAI0H02180, NDAI0K02720.

Reaction sequence 14:
1. L-Glutamate => L-Glutamyl 5-phosphate. ATP + L-Glutamate <=> ADP + L-Glutamyl 5-phosphate (R00239, EC 2.7.2.11). Catalysed by glutamate 5-kinase: NDAI0C02210 (NDAI_0C02210), NDAI0C04120 (NDAI_0C04120).
2. L-Glutamyl 5-phosphate => L-Glutamate 5-semialdehyde. L-Glutamate 5-semialdehyde + Orthophosphate + NADP+ <=> L-Glutamyl 5-phosphate + NADPH + H+ (R03313, EC 1.2.1.41). Catalysed by glutamate-5-semialdehyde dehydrogenase: NDAI0A08630 (NDAI_0A08630).
3. L-Glutamate 5-semialdehyde => (S)-1-Pyrroline-5-carboxylate. L-Glutamate 5-semialdehyde <=> (S)-1-Pyrroline-5-carboxylate + H2O (R03314). Non-enzymatic.
4. (S)-1-Pyrroline-5-carboxylate => L-Proline. L-Proline + NADP+ <=> (S)-1-Pyrroline-5-carboxylate + NADPH + H+ (R01251, EC 1.5.1.2). Catalysed by pyrroline-5-carboxylate reductase: NDAI0J00510 (NDAI_0J00510).

Reaction sequence 15:
1. Carbamoyl phosphate + L-Ornithine => L-Citrulline. Carbamoyl phosphate + L-Ornithine <=> Orthophosphate + L-Citrulline (R01398, EC 2.1.3.3). Catalysed by ornithine carbamoyltransferase: NDAI0G05540 (NDAI_0G05540).
2. L-Citrulline + L-Aspartate => N-(L-Arginino)succinate. ATP + L-Citrulline + L-Aspartate <=> AMP + Diphosphate + N-(L-Arginino)succinate (R01954, EC 6.3.4.5). Catalysed by argininosuccinate synthase: NDAI0G02980 (NDAI_0G02980).
3. N-(L-Arginino)succinate => L-Arginine + Fumarate. N-(L-Arginino)succinate <=> Fumarate + L-Arginine (R01086, EC 4.3.2.1). Catalysed by argininosuccinate lyase: NDAI0G05940 (NDAI_0G05940).

Reaction sequence 16:
1. L-Serine + L-Homocysteine => L-Cystathionine. L-Serine + L-Homocysteine <=> L-Cystathionine + H2O (R01290, EC 4.2.1.22). Catalysed by cystathionine beta-synthase: NDAI0H00500 (NDAI_0H00500).
2. L-Cystathionine => L-Cysteine. L-Cystathionine + H2O <=> L-Cysteine + Ammonia + 2-Oxobutanoate (R01001, EC 4.4.1.1). Catalysed by cystathionine gamma-lyase: NDAI0H02400 (NDAI_0H02400).

Reaction sequence 17 (genes listed for only part of it):
1. L-Aspartate => 4-Phospho-L-aspartate. Reaction R00480 (NDAI0E04700), as in step 1 of reaction sequence 7.
2. 4-Phospho-L-aspartate => L-Aspartate 4-semialdehyde. Reaction R02291 (NDAI0J00890), as in step 2 of reaction sequence 7.
3. L-Aspartate 4-semialdehyde => L-Homoserine. Reaction R01773 (NDAI0D03360), as in step 3 of reaction sequence 7. Alternatively: Reaction R01775 (NDAI0D03360), as in step 3 of reaction sequence 7.
4. L-Homoserine => O-Succinyl-L-homoserine. Succinyl-CoA + L-Homoserine <=> CoA + O-Succinyl-L-homoserine (R01777, EC 2.3.1.46). Catalysed by homoserine O-acetyltransferase/O-succinyltransferase: NDAI0F04270 (NDAI_0F04270).
5. O-Succinyl-L-homoserine => L-Cystathionine. O-Succinyl-L-homoserine + L-Cysteine <=> L-Cystathionine + Succinate (R03260, EC 2.5.1.48). Catalysed by cystathionine gamma-synthase: NDAI0D03260 (NDAI_0D03260).
6. From the product of step 3: L-Homoserine => O-Phospho-L-homoserine. Reaction R01771 (NDAI0D01810), as in step 4 of reaction sequence 7.
7. O-Phospho-L-homoserine => L-Cystathionine. Reaction R13363. No gene is listed for this step.
8. L-Cystathionine => L-Homocysteine. Reaction R01286. No gene is listed for this step.
9. L-Homocysteine => L-Methionine. 5-Methyltetrahydropteroyltri-L-glutamate + L-Homocysteine <=> Tetrahydropteroyltri-L-glutamate + L-Methionine (R04405, EC 2.1.1.14). Catalysed by 5-methyltetrahydropteroyltriglutamate--homocysteine methyltransferase: NDAI0A01730 (NDAI_0A01730).

Reaction sequence 18 (genes listed for only part of it):
1. D-Ribulose 5-phosphate + Formaldehyde <=> D-arabino-Hex-3-ulose 6-phosphate. Reaction R05338. No gene is listed for this step.
2. D-arabino-Hex-3-ulose 6-phosphate <=> D-Fructose 6-phosphate. Reaction R05339. No gene is listed for this step.
3. D-Fructose 6-phosphate <=> D-Fructose 1,6-bisphosphate. ATP + D-Fructose 6-phosphate <=> ADP + D-Fructose 1,6-bisphosphate (R00756, EC 2.7.1.11). Catalysed by 6-phosphofructokinase 1: NDAI0D02620 (NDAI_0D02620), NDAI0I00590 (NDAI_0I00590).
4. D-Fructose 1,6-bisphosphate <=> D-Glyceraldehyde 3-phosphate. D-Fructose 1,6-bisphosphate <=> Glycerone phosphate + D-Glyceraldehyde 3-phosphate (R01068, EC 4.1.2.13). Catalysed by fructose-bisphosphate aldolase, class II: NDAI0C00650 (NDAI_0C00650).

Further reactions:
- L-Threonine => 2-Oxobutanoate. L-Threonine <=> 2-Oxobutanoate + Ammonia (R00996, EC 4.3.1.19). Catalysed by threonine dehydratase: NDAI0A01810 (NDAI_0A01810); L-serine/L-threonine ammonia-lyase: NDAI0A00120 (NDAI_0A00120), NDAI0K02950 (NDAI_0K02950).
- L-Methionine => S-Adenosyl-L-methionine. Orthophosphate + Diphosphate + S-Adenosyl-L-methionine <=> ATP + L-Methionine + H2O (R00177, EC 2.5.1.6). Catalysed by S-adenosylmethionine synthetase: NDAI0F04340 (NDAI_0F04340).
- L-Arginine => L-Ornithine + Urea. L-Arginine + H2O <=> L-Ornithine + Urea (R00551, EC 3.5.3.1). Catalysed by arginase: NDAI0E02530 (NDAI_0E02530).
- D-erythro-3-Methylmalate => 2-Oxobutanoate. 2-Oxobutanoate + CO2 + NADH + H+ <=> D-erythro-3-Methylmalate + NAD+ (R00994, EC 1.1.1.85). Catalysed by 3-isopropylmalate dehydrogenase: NDAI0G04230 (NDAI_0G04230).
- L-Arogenate => L-Phenylalanine. L-Arogenate <=> L-Phenylalanine + H2O + CO2 (R00691, EC 4.2.1.51). Catalysed by prephenate dehydratase: NDAI0G01530.
- O-Acetyl-L-serine + Hydrogen sulfide => L-Cysteine. O-Acetyl-L-serine + Hydrogen sulfide <=> L-Cysteine + Acetate (R00897, EC 2.5.1.47). Catalysed by cysteine synthase: NDAI0K02590 (NDAI_0K02590); O-acetylhomoserine/O-acetylserine sulfhydrylase: NDAI0D02880 (NDAI_0D02880).
- D-Ribose 5-phosphate => 5-Phospho-alpha-D-ribose 1-diphosphate. ATP + D-Ribose 5-phosphate <=> AMP + 5-Phospho-alpha-D-ribose 1-diphosphate (R01049, EC 2.7.6.1). Catalysed by ribose-phosphate pyrophosphokinase: NDAI0A01660 (NDAI_0A01660), NDAI0D04260 (NDAI_0D04260), NDAI0G02930 (NDAI_0G02930), NDAI0K01830 (NDAI_0K01830).
- Pyruvate => Oxaloacetate. ATP + Pyruvate + HCO3- <=> ADP + Orthophosphate + Oxaloacetate (R00344, EC 6.4.1.1). Catalysed by pyruvate carboxylase: NDAI0F01780 (NDAI_0F01780), NDAI0I01710 (NDAI_0I01710).
- 3-Methyl-2-oxobutanoic acid => alpha-Isopropylmalate. alpha-Isopropylmalate + CoA <=> Acetyl-CoA + 3-Methyl-2-oxobutanoic acid + H2O (R01213, EC 2.3.3.13). Catalysed by 2-isopropylmalate synthase: NDAI0B04230 (NDAI_0B04230).
- alpha-Isopropylmalate => (2R,3S)-3-Isopropylmalate. (2R,3S)-3-Isopropylmalate <=> alpha-Isopropylmalate (R10170, EC 4.2.1.33). Catalysed by 3-isopropylmalate dehydratase: NDAI0A03320 (NDAI_0A03320), NDAI0D03580 (NDAI_0D03580).
- (2R,3S)-3-Isopropylmalate => 4-Methyl-2-oxopentanoate. (2R,3S)-3-Isopropylmalate + NAD+ <=> 4-Methyl-2-oxopentanoate + CO2 + NADH + H+ (R10052, EC 1.1.1.85). Catalysed by 3-isopropylmalate dehydrogenase: NDAI0G04230.
- L-Aspartate <=> Oxaloacetate. L-Aspartate + 2-Oxoglutarate <=> Oxaloacetate + L-Glutamate (R00355, EC 2.6.1.1). Catalysed by aspartate aminotransferase, cytoplasmic: NDAI0E01910; aspartate aminotransferase, mitochondrial: NDAI0H02180, NDAI0K02720.
- L-Aspartate => L-Asparagine. ATP + L-Aspartate + L-Glutamine + H2O <=> AMP + Diphosphate + L-Asparagine + L-Glutamate (R00578, EC 6.3.5.4). Catalysed by asparagine synthase (glutamine-hydrolysing): NDAI0B05810 (NDAI_0B05810).
- L-Glutamate => L-Glutamine. ATP + L-Glutamate + Ammonia <=> ADP + Orthophosphate + L-Glutamine (R00253, EC 6.3.1.2). Catalysed by glutamine synthetase: NDAI0A01290 (NDAI_0A01290).
- L-Threonine <=> Glycine. L-Threonine <=> Glycine + Acetaldehyde (R00751, EC 4.1.2.48). Catalysed by threonine aldolase: NDAI0B01210 (NDAI_0B01210).
- Glycine <=> L-Serine. 5,10-Methylenetetrahydrofolate + Glycine + H2O <=> Tetrahydrofolate + L-Serine (R00945, EC 2.1.2.1). Catalysed by glycine hydroxymethyltransferase: NDAI0B04670 (NDAI_0B04670), NDAI0G03140 (NDAI_0G03140).
- L-Serine => Pyruvate. L-Serine <=> Pyruvate + Ammonia (R00220, EC 4.3.1.17, 4.3.1.19). Catalysed by threonine dehydratase: NDAI0A01810; L-serine/L-threonine ammonia-lyase: NDAI0A00120, NDAI0K02950.
- L-2-Aminoadipate => L-2-Aminoadipate 6-semialdehyde. L-2-Aminoadipate 6-semialdehyde + NADP+ + AMP + Diphosphate <=> L-2-Aminoadipate + NADPH + H+ + ATP (R11679, EC 1.2.1.95). Catalysed by L-2-aminoadipate reductase: NDAI0A07970.
- 2-Oxoglutarate <=> L-Glutamate. L-Alanine + 2-Oxoglutarate <=> Pyruvate + L-Glutamate (R00258, EC 2.6.1.2). Catalysed by alanine transaminase: NDAI0B01990 (NDAI_0B01990), NDAI0J01360 (NDAI_0J01360).
- (S)-1-Pyrroline-5-carboxylate => L-Proline. L-Proline + NAD+ <=> (S)-1-Pyrroline-5-carboxylate + NADH + H+ (R01248, EC 1.5.1.2). Catalysed by pyrroline-5-carboxylate reductase: NDAI0J00510.
- O-Phospho-L-serine => L-Cysteine. O-Phospho-L-serine + Hydrogen sulfide <=> L-Cysteine + Orthophosphate (R07274, EC 2.5.1.47). Catalysed by cysteine synthase: NDAI0K02590.
- L-Histidinol => L-Histidine. L-Histidinol + 2 NAD+ + H2O <=> L-Histidine + 2 NADH + 2 H+ (R01158, EC 1.1.1.23). Catalysed by phosphoribosyl-ATP pyrophosphohydrolase / phosphoribosyl-AMP cyclohydrolase / histidinol dehydrogenase: NDAI0A00450.
- L-Leucine <=> 4-Methyl-2-oxopentanoate. L-Leucine + 2-Oxoglutarate <=> 4-Methyl-2-oxopentanoate + L-Glutamate (R01090, EC 2.6.1.42). Catalysed by branched-chain amino acid aminotransferase: NDAI0D03470, NDAI0J02960.

Other genes on the map:
- NDAI0A01860 (NDAI_0A01860): hypothetical protein [K00264; EC 1.4.1.14]

Name of this pathway: Biosynthesis of amino acids - Naumovozyma dairenensis
KEGG pathway ndi01230
Class: Pathway map

This map presents a modular architecture of the biosynthesis pathways of twenty amino acids, which may be viewed as consisting of the core part and its extensions. The core part is the KEGG module for conversion of three-carbon compounds from glyceraldehyde-3P to pyruvate, together with the pathways around serine and glycine. This KEGG module is the most conserved one in the KEGG MODULE database and is found in almost all the completely sequenced genomes. The extensions are the pathways containing the reaction modules RM001, RM033, RM032, and RM002 for biosynthesis of branched-chain amino acids (left) and basic amino acids (bottom), and the pathways for biosynthesis of histidine and aromatic amino acids (top right). It is interesting to note that the so-called essential amino acids that cannot be synthesized in human and other organisms generally appear in these extensions. Furthermore, the bottom extension of basic amino acids appears to be most divergent containing multiple pathways for lysine biosynthesis and multiple gene sets for arginine biosynthesis.

Modules complete in this genome:
- Valine/isoleucine biosynthesis, pyruvate => valine / 2-oxobutanoate => isoleucine (M00019)
- Serine biosynthesis, glycerate-3P => serine (M00020)
- Shikimate pathway, phosphoenolpyruvate + erythrose-4P => chorismate (M00022)
- Tryptophan biosynthesis, chorismate => tryptophan (M00023)
- Phenylalanine biosynthesis, chorismate => phenylpyruvate => phenylalanine (M00024)
- Tyrosine biosynthesis, chorismate => HPP => tyrosine (M00025)
- Histidine biosynthesis, PRPP => histidine (M00026)
- Ornithine biosynthesis, glutamate => ornithine (M00028)
- Lysine biosynthesis, AAA pathway, 2-oxoglutarate => 2-aminoadipate => lysine (M00030)
- Cysteine biosynthesis, homocysteine + serine => cysteine (M00338)
- Citrate cycle, first carbon oxidation, oxaloacetate => 2-oxoglutarate (M00010)
- Glycolysis, core module involving three-carbon compounds (M00002)
- PRPP biosynthesis, ribose-5P => PRPP (M00005)
- Lysine biosynthesis, 2-oxoglutarate => 2-oxoadipate (M00433)
- Pentose phosphate pathway, non-oxidative phase, fructose-6P => ribose-5P (M00007)
- Proline biosynthesis, glutamate => proline (M00015)
- Threonine biosynthesis, aspartate => homoserine => threonine (M00018)
- Isoleucine biosynthesis, threonine => 2-oxobutanoate => isoleucine (M00570)
- Leucine biosynthesis, 2-oxoisovalerate => 2-oxoisocaproate (M00432)
- Arginine biosynthesis, ornithine => arginine (M00844)
